Lysine biosynthesis in Leptospira interrogans serovar Copenhageni
Subsystem of Leptospira interrogans serovar Copenhageni str. Fiocruz L1-130 (ModelSEED/ProjectNotebooks), a genome-scale metabolic model of Leptospira interrogans serovar Copenhageni. It holds 10 reactions and 7 genes.
The model file names no subsystems; reactions are grouped by the subsystem or pathway that their identifiers have in BiGG, VMH, KEGG or MetaCyc, so a group may be only a fragment of its pathway.

1. rxn03012, EC 3.5.99.-
   L-2-Amino-6-oxopimelate => H+ + H2O + tetrahydrodipicolinate  (cytosol)
   Genes: none (spontaneous)

2. 2,3,4,5-Tetrahydrodipicolinate:NADP+ oxidoreductase, EC 1.3.1.26
   NADP + tetrahydrodipicolinate <=> H+ + NADPH + Dihydrodipicolinate  (cytosol)
   Genes: peg_820

3. Succinyl-CoA:2,3,4,5-tetrahydropyridine-2,6-dicarboxylate, EC 2.3.1.117
   H2O + tetrahydrodipicolinate + Succinyl-CoA <=> N-Succinyl-L-2-amino-6-oxopimelate + CoA  (cytosol)
   Genes: GAP

4. N-Succinyl-L-2,6-diaminoheptanedioate:2-ocoglytarate, EC 2.6.1.17
   N-Succinyl-L-2,6-diaminopimelate + 2-Oxoglutarate <=> N-Succinyl-L-2-amino-6-oxopimelate + L-Glutamate  (cytosol)
   Genes: GAP

5. N-Succinyl-LL-2,6-diaminoheptanedioate amidohydrolase, EC 3.5.1.18
   H2O + N-Succinyl-L-2,6-diaminopimelate <=> LL-2,6-Diaminopimelate + Succinate  (cytosol)
   Genes: GAP

6. LL-2,6-diaminoheptanedioate:2-oxoglutarate aminotransferase, EC 2.6.1.83
   LL-2,6-Diaminopimelate + 2-Oxoglutarate => H+ + H2O + tetrahydrodipicolinate + L-Glutamate  (cytosol)
   Genes: peg_2757

7. LL-2,6-Diaminoheptanedioate 2-epimerase, EC 5.1.1.7
   LL-2,6-Diaminopimelate <=> meso-2,6-Diaminopimelate  (cytosol)
   Genes: peg_74

8. meso-2,6-Diaminoheptanedioate carboxy-lyase, EC 4.1.1.20
   H+ + meso-2,6-Diaminopimelate => CO2 + L-Lysine  (cytosol)
   Genes: peg_2541

9. UDP-N-acetylmuramoyl-L-alanyl-D-glutamate:meso-2,6-, EC 6.3.2.13
   ATP + UDP-N-acetylmuramoyl-L-alanyl-D-glutamate + meso-2,6-Diaminopimelate => H+ + UDP-N-acetylmuramoyl-L-alanyl-D-gamma-glutamyl-meso-2-6-diaminopimelate + ADP + Phosphate  (cytosol)
   Genes: peg_1816

10. UDP-N-acetylmuramoyl-L-alanyl-D-glutamyl-meso-2,6-, EC 6.3.2.10, 6.3.2.15
   ATP + UDP-N-acetylmuramoyl-L-alanyl-D-gamma-glutamyl-meso-2-6-diaminopimelate + Ala-Ala => UDP-N-acetylmuramoyl-L-alanyl-D-glutamyl-6-carboxy-L-lysyl-D-alanyl- D-alanine + H+ + ADP + Phosphate  (cytosol)
   Genes: peg_2225

Genes: peg_2541, peg_820, GAP, peg_2757, peg_74, peg_2225, peg_1816